One subsystem of ModelinRefCondition_sqdg182_9_12_c (bgoli/cbmpy-dev), a genome-scale metabolic model of an organism or community that the file does not name: 40 reactions.
The model file names no subsystems; reactions are grouped by the subsystem or pathway that their identifiers have in BiGG, VMH, KEGG or MetaCyc, so a group may be only a fragment of its pathway.

1. nicotinate-nucleotide adenylyltransferase reversible, EC 2.7.7.1, 2.7.7.18
   ATP + H+ + Nicotinate D-ribonucleotide ⇌ Diphosphate + Deamino-NAD+  (cytosol)

2. 5'-nucleotidase (AMP), EC 3.1.3.5
   H2O + AMP → Phosphate + Adenosine  (cytosol)

3. purine-nucleoside phosphorylase (Adenosine), EC 2.4.2.1
   Phosphate + Adenosine ⇌ Adenine + alpha-D-Ribose 1-phosphate  (cytosol)

4. adenine phosphoribosyltransferase, EC 2.4.2.7, 2.4.2.8
   Adenine + 5-Phospho-alpha-D-ribose 1-diphosphate → Diphosphate + AMP  (cytosol)

5. ribonucleoside-diphosphate reductase (UDP), EC 1.17.4.1
   UDP + Reduced thioredoxin → H2O + dUDP + Oxidized thioredoxin  (cytosol)

6. nucleoside-diphosphate kinase (ATP_dUDP), EC 2.7.4.6
   ATP + dUDP ⇌ ADP + dUTP  (cytosol)

7. uridylate kinase (dUMP), EC 2.7.4.13, 2.7.4.4, 2.7.4.9
   ATP + dUMP ⇌ ADP + dUDP  (cytosol)

8. thymidylate synthase, EC 2.1.1.45
   5,10-Methylenetetrahydrofolate + dUMP → 7,8-Dihydrofolate + dTMP  (cytosol)

9. dTMP kinase, EC 2.7.4.12, 2.7.4.13, 2.7.4.9
   ATP + dTMP ⇌ ADP + dTDP  (cytosol)

10. nucleoside-diphosphate kinase (ATP_dTDP), EC 2.7.4.6
   ATP + dTDP ⇌ ADP + dTTP  (cytosol)

11. nucleoside-diphosphate kinase (ATP_UDP), EC 2.7.4.6
   ATP + UDP ⇌ ADP + UTP  (cytosol)

12. Nucleoside triphosphate pyrophosphorylase (utp), EC 3.6.1.8, 3.6.1.9
   H2O + UTP → H+ + Diphosphate + UMP  (cytosol)

13. UMP kinase, EC 2.7.4.14, 2.7.4.22, 2.7.4.4
   ATP + UMP ⇌ ADP + UDP  (cytosol)

14. nucleoside-diphosphate kinase (ATP_GDP), EC 2.7.4.6
   ATP + GDP ⇌ ADP + GTP  (cytosol)

15. pyruvate kinase(3), EC 2.7.1.40
   H+ + GDP + Phosphoenolpyruvate → GTP + Pyruvate  (cytosol)

16. pyruvate kinase(2), EC 2.7.1.40
   H+ + Phosphoenolpyruvate + UDP → Pyruvate + UTP  (cytosol)

17. guanylate cyclase, EC 4.6.1.1, 4.6.1.2
   GTP → Diphosphate + 3',5'-Cyclic GMP  (cytosol)

18. ADPribose diphosphatase, EC 3.6.1.13
   H2O + ADPribose → 2 H+ + AMP + alpha-D-Ribose 5-phosphate  (cytosol)

19. thymidine kinase (ATP_thymidine), EC 2.7.1.145, 2.7.1.21
   ATP + Thymidine → ADP + H+ + dTMP  (cytosol)

20. Nucleoside triphosphate pyrophosphorylase (itp), EC 3.6.1.-, 3.6.1.8, 3.6.1.9
   ITP + H2O → IMP + Diphosphate + H+  (cytosol)

21. ribonucleoside-diphosphate reductase (GDP), EC 1.17.4.1
   GDP + Reduced thioredoxin → H2O + dGDP + Oxidized thioredoxin  (cytosol)

22. nucleoside-diphosphate kinase (ATP_dGDP), EC 2.7.4.6
   ATP + dGDP ⇌ ADP + dGTP  (cytosol)

23. Nucleoside triphosphate tripolyhydrolase, EC 3.1.5.1
   H2O + dGTP → Inorganic triphosphate + Deoxyguanosine  (cytosol)

24. ribonucleoside-diphosphate reductase (ADP), EC 1.17.4.1
   ADP + Reduced thioredoxin → H2O + dADP + Oxidized thioredoxin  (cytosol)

25. nucleoside-diphosphate kinase (ATP_dADP), EC 2.7.4.6
   ATP + dADP ⇌ ADP + dATP  (cytosol)

26. cytidylate kinase (CMP), EC 2.7.4.14, 2.7.4.25
   ATP + CMP ⇌ ADP + CDP  (cytosol)

27. nucleoside-diphosphate kinase (ATP_CDP), EC 2.7.4.6
   ATP + CDP ⇌ ADP + CTP  (cytosol)

28. Nucleoside triphosphate pyrophosphorylase (ctp), EC 3.6.1.65, 3.6.1.8, 3.6.1.9
   H2O + CTP → H+ + Diphosphate + CMP  (cytosol)

29. pyruvate kinase(4), EC 2.7.1.40
   H+ + CDP + Phosphoenolpyruvate → Pyruvate + CTP  (cytosol)

30. ribonucleoside-diphosphate reductase (CDP), EC 1.17.4.1
   CDP + Reduced thioredoxin → H2O + dCDP + Oxidized thioredoxin  (cytosol)

31. nucleoside-diphosphate kinase (ATP_dCDP), EC 2.7.4.6
   ATP + dCDP ⇌ ADP + dCTP  (cytosol)

32. dCTP deaminase, EC 3.5.4.13
   H+ + H2O + dCTP → Ammonium + dUTP  (cytosol)

33. 5'-nucleotidase (CMP), EC 3.1.3.5, 3.1.3.91
   H2O + CMP → Phosphate + Cytidine  (cytosol)

34. adenylate kinase, EC 2.7.4.3
   ATP + AMP ⇌ 2 ADP  (cytosol)

35. Nucleoside triphosphate pyrophosphorylase (gtp), EC 3.6.1.-, 3.6.1.8, 3.6.1.9
   H2O + GTP → H+ + Diphosphate + GMP  (cytosol)

36. guanylate kinase (GMP_ATP), EC 2.7.4.8
   ATP + GMP ⇌ ADP + GDP  (cytosol)

37. adenylate cyclase, EC 4.6.1.1
   ATP → Diphosphate + 3',5'-Cyclic AMP, Adenosine 3[-,5[-cyclic monophosphate, Cyclic adenylic acid  (cytosol)

38. AMP nucleosidase, EC 3.2.2.4
   H2O + AMP → alpha-D-Ribose 5-phosphate + Adenine  (cytosol)

39. Cytosine deaminase, EC 3.5.4.1
   H+ + H2O + Cytosine → Ammonium + Uracil  (cytosol)

40. uracil phosphoribosyltransferase, EC 2.4.2.9
   5-Phospho-alpha-D-ribose 1-diphosphate + Uracil → Diphosphate + UMP  (cytosol)

Subsystem: Nucleotide Salvage Pathway